Pyrimidine metabolism in Lactobacillus sp. UMNPBX18
Subsystem of Lactobacillus sp. UMNPBX18 (Tjmoutinho/Lactobacillus), a genome-scale metabolic model of Lactobacillus sp. UMNPBX18. It holds 48 reactions and 38 genes.
The model file names no subsystems; reactions are grouped by the subsystem or pathway that their identifiers have in BiGG, VMH, KEGG or MetaCyc, so a group may be only a fragment of its pathway.

1. ATP:CMP phosphotransferase, EC 2.7.4.14, 2.7.4.25
   ATP + CMP + H+ ⇌ ADP + CDP  (cytosol)
   Genes: 2042029_._3_._peg_._1168

2. 2'-Deoxycytidine diphosphate:oxidized-thioredoxin 2'-oxidoreductase, EC 1.17.4.1
   CDP + trdrd → H2O + dCDP + trdox  (cytosol)
   Genes: 2042029_._3_._peg_._112 and 2042029_._3_._peg_._113 and 2042029_._3_._peg_._991

3. ATP:dCDP phosphotransferase, EC 2.7.4.6
   ATP + dCDP ⇌ ADP + dCTP  (cytosol)
   Genes: 2042029_._3_._peg_._2161

4. ATP:dCMP phosphotransferase, EC 2.7.4.14, 2.7.4.25
   ATP + H+ + dCMP ⇌ ADP + dCDP  (cytosol)
   Genes: 2042029_._3_._peg_._1168

5. NADPH:oxidized-thioredoxin oxidoreductase, EC 1.6.4.5, 1.8.1.9
   NADPH + H+ + trdox ⇌ NADP + trdrd  (cytosol)
   Genes: 2042029_._3_._peg_._161 or 2042029_._3_._peg_._25

6. 2'-Deoxyuridine 5'-triphosphate:oxydized-thioredoxin 2'-oxidoreductase, EC 1.17.4.2
   CTP + trdrd → H2O + dCTP + trdox  (cytosol)
   Genes: 2042029_._3_._peg_._2006

7. 2'-Deoxyuridine 5'-triphosphate:oxydized-thioredoxin 2'-oxidoreductase, EC 1.17.4.2
   UTP + trdrd → H2O + dUTP + trdox  (cytosol)
   Genes: 2042029_._3_._peg_._2006

8. ATP:dUDP phosphotransferase, EC 2.7.4.6
   ATP + dUDP ⇌ ADP + dUTP  (cytosol)
   Genes: 2042029_._3_._peg_._2161

9. dUTP nucleotidohydrolase, EC 3.6.1.19, 3.6.1.23
   H2O + dUTP → PPi + 2 H+ + dUMP  (cytosol)
   Genes: 2042029_._3_._peg_._1767

10. ATP:deoxyuridine 5'-phosphotransferase, EC 2.7.1.21
   ATP + Deoxyuridine ⇌ ADP + H+ + dUMP  (cytosol)
   Genes: 2042029_._3_._peg_._2263

11. ATP:dUMP phosphotransferase, EC 2.7.4.4, 2.7.4.9
   ATP + H+ + dUMP ⇌ ADP + dUDP  (cytosol)
   Genes: 2042029_._3_._peg_._1641 or 2042029_._3_._peg_._752

12. 2'-Deoxyuridine 5'-monophosphate phosphohydrolase, EC 3.1.3.5
   H2O + dUMP → Phosphate + Deoxyuridine  (cytosol)
   Genes: 2042029_._3_._peg_._2106 or 2042029_._3_._peg_._2107

13. deoxyuridine:orthophosphate 2-deoxy-D-ribosyltransferase, EC 2.4.2.1, 2.4.2.23, 2.4.2.3
   Phosphate + Deoxyuridine ⇌ Uracil + deoxyribose-1-phosphate  (cytosol)
   Genes: 2042029_._3_._peg_._1595 or 2042029_._3_._peg_._1596

14. uracil hydro-lyase (adding D-ribose 5-phosphate;pseudouridine-5'-phosphate-forming), EC 3.2.-.-, 4.2.1.70
   Uracil + ribose-5-phosphate → H2O + Pseudouridine 5'-phosphate  (cytosol)
   Genes: 2042029_._3_._peg_._1163 and 2042029_._3_._peg_._2036

15. UMP:diphosphate phospho-alpha-D-ribosyltransferase, EC 2.4.2.9
   Uracil + PRPP → PPi + H+ + UMP  (cytosol)
   Genes: 2042029_._3_._peg_._2045 and 2042029_._3_._peg_._2258

16. Uridine 5'-monophosphate phosphohydrolase, EC 3.1.3.5
   H2O + UMP → Phosphate + Uridine  (cytosol)
   Genes: 2042029_._3_._peg_._2106 or 2042029_._3_._peg_._2107

17. Uridine:phosphate alpha-D-ribosyltransferase, EC 2.4.2.2, 2.4.2.3
   Phosphate + Uridine ⇌ Uracil + Ribose 1-phosphate  (cytosol)
   Genes: 2042029_._3_._peg_._1596

18. Cytidine:orthophosphate alpha-D-ribosyltransferase, EC 2.4.2.2
   Phosphate + Cytidine ⇌ Cytosine + Ribose 1-phosphate  (cytosol)
   Genes: 2042029_._3_._peg_._1596

19. Cytosine aminohydrolase, EC 3.5.4.1
   H2O + H+ + Cytosine → NH3 + Uracil  (cytosol)
   Genes: 2042029_._3_._peg_._562

20. GTP:uridine 5'-phosphotransferase, EC 2.7.1.48
   GTP + Uridine ⇌ GDP + H+ + UMP  (cytosol)
   Genes: 2042029_._3_._peg_._1727

21. ATP:UMP phosphotransferase, EC 2.7.4.14, 2.7.4.22, 2.7.4.4
   ATP + H+ + UMP ⇌ ADP + UDP  (cytosol)
   Genes: 2042029_._3_._peg_._319 or (2042029_._3_._peg_._1641 or 2042029_._3_._peg_._752)

22. ATP:uridine 5'-phosphotransferase, EC 2.7.1.48
   ATP + Uridine ⇌ ADP + H+ + UMP  (cytosol)
   Genes: 2042029_._3_._peg_._1727

23. ITP:uridine 5'-phosphotransferase, EC 2.7.1.48
   ITP + Uridine ⇌ H+ + IDP + UMP  (cytosol)
   Genes: 2042029_._3_._peg_._1727

24. ITP:cytidine 5'-phosphotransferase, EC 2.7.1.48
   ITP + Cytidine ⇌ CMP + H+ + IDP  (cytosol)
   Genes: 2042029_._3_._peg_._1168

25. 5,10-Methylenetetrahydrofolate:dUMP C-methyltransferase, EC 2.1.1.45
   5-10-Methylenetetrahydrofolate + dUMP → dTMP + Dihydrofolate  (cytosol)
   Genes: 2042029_._3_._peg_._1175

26. Thymidylate 5'-phosphohydrolase, EC 3.1.3.35, 3.1.3.5
   H2O + dTMP → Phosphate + Thymidine  (cytosol)
   Genes: 2042029_._3_._peg_._2106 or 2042029_._3_._peg_._2107

27. ATP:thymidine 5'-phosphotransferase, EC 2.7.1.21
   ATP + Thymidine ⇌ ADP + H+ + dTMP  (cytosol)
   Genes: 2042029_._3_._peg_._2263

28. ATP:dTMP phosphotransferase, EC 2.7.4.12, 2.7.4.13, 2.7.4.9
   ATP + H+ + dTMP ⇌ ADP + dTDP  (cytosol)
   Genes: 2042029_._3_._peg_._1114

29. ATP:dTDP phosphotransferase, EC 2.7.4.6
   ATP + dTDP ⇌ ADP + TTP  (cytosol)
   Genes: 2042029_._3_._peg_._2161

30. 2'-Deoxyuridine 5'-diphosphate:oxidized-thioredoxin 2'-oxidoreductase, EC 1.17.4.1
   UDP + trdrd → H2O + dUDP + trdox  (cytosol)
   Genes: 2042029_._3_._peg_._112 and 2042029_._3_._peg_._113 and 2042029_._3_._peg_._991

31. ATP:CDP phosphotransferase, EC 2.7.4.6
   ATP + CDP ⇌ ADP + CTP  (cytosol)
   Genes: 2042029_._3_._peg_._2161

32. UTP:ammonia ligase(ADP-forming), EC 6.3.4.2
   ATP + NH3 + UTP ⇌ ADP + Phosphate + CTP + 2 H+  (cytosol)
   Genes: 2042029_._3_._peg_._1034 or 2042029_._3_._peg_._1137

33. 2'-Deoxycytidine 5'-monophosphate phosphohydrolase, EC 3.1.3.-, 3.1.3.5
   H2O + dCMP → Phosphate + Deoxycytidine  (cytosol)
   Genes: 2042029_._3_._peg_._2106 or 2042029_._3_._peg_._2107

34. Deoxycytidine aminohydrolase, EC 3.5.4.14, 3.5.4.5
   H2O + H+ + Deoxycytidine → NH3 + Deoxyuridine  (cytosol)
   Genes: 2042029_._3_._peg_._760

35. dCMP aminohydrolase, EC 3.5.4.12
   H2O + H+ + dCMP → NH3 + dUMP  (cytosol)
   Genes: 2042029_._3_._peg_._28

36. Orotidine-5'-phosphate:diphosphate phospho-alpha-D-ribosyl-transferase, EC 2.4.2.10
   PRPP + Orotate → PPi + H+ + Orotidylic acid  (cytosol)
   Genes: 2042029_._3_._peg_._1583 or 2042029_._3_._peg_._1241

37. orotidine-5'-phosphate carboxy-lyase (UMP-forming), EC 4.1.1.23
   H+ + Orotidylic acid → CO2 + UMP  (cytosol)
   Genes: 2042029_._3_._peg_._1584

38. (S)-Dihydroorotate amidohydrolase, EC 3.5.2.3
   H2O + S-Dihydroorotate ⇌ H+ + N-Carbamoyl-L-aspartate  (cytosol)
   Genes: 2042029_._3_._peg_._1586

39. Cytidine-5'-monophosphate phosphohydrolase, EC 3.1.3.5, 3.1.3.91
   H2O + CMP → Phosphate + Cytidine  (cytosol)
   Genes: 2042029_._3_._peg_._2106 or 2042029_._3_._peg_._2107

40. GTP:cytidine 5'-phosphotransferase, EC 2.7.1.-, 2.7.1.48
   GTP + Cytidine ⇌ GDP + CMP + H+  (cytosol)
   Genes: 2042029_._3_._peg_._1727

41. ATP:cytidine 5'-phosphotransferase, EC 2.7.1.-, 2.7.1.213, 2.7.1.48
   ATP + Cytidine ⇌ ADP + CMP + H+  (cytosol)
   Genes: 2042029_._3_._peg_._1727

42. UTP:cytidine 5'-phosphotransferase, EC 2.7.1.48
   UTP + Cytidine ⇌ UDP + CMP + H+  (cytosol)
   Genes: 2042029_._3_._peg_._1727

43. Cytidine aminohydrolase, EC 3.5.4.5
   H2O + H+ + Cytidine → NH3 + Uridine  (cytosol)
   Genes: 2042029_._3_._peg_._760

44. 5-Methylcytosine aminohydrolase, EC 3.5.4.1
   H2O + H+ + 5-Methylcytosine → NH3 + Thymine  (cytosol)
   Genes: 2042029_._3_._peg_._562

45. hydrogen-carbonate:L-glutamine amido-ligase (ADP-forming, carbamate-phosphorylating), EC 6.3.5.5
   H2O + 2 ATP + L-Glutamine + H2CO3 → 2 ADP + Phosphate + L-Glutamate + 2 H+ + Carbamoylphosphate  (cytosol)
   Genes: (2042029_._3_._peg_._1623 or 2042029_._3_._peg_._2037) and (2042029_._3_._peg_._1624 or 2042029_._3_._peg_._2038)

46. Carbamoyl-phosphate:L-aspartate carbamoyltransferase, EC 2.1.3.2
   L-Aspartate + Carbamoylphosphate → Phosphate + H+ + N-Carbamoyl-L-aspartate  (cytosol)
   Genes: 2042029_._3_._peg_._1587

47. ATP:UDP phosphotransferase, EC 2.7.4.6
   ATP + UDP ⇌ ADP + UTP  (cytosol)
   Genes: 2042029_._3_._peg_._2161

48. UTP:L-glutamine amido-ligase (ADP-forming), EC 6.3.4.2
   H2O + ATP + L-Glutamine + UTP → ADP + Phosphate + L-Glutamate + CTP + 2 H+  (cytosol)
   Genes: 2042029_._3_._peg_._1034 or 2042029_._3_._peg_._1137